One subsystem of Path2Models BMID000000141737, a genome-scale metabolic model of Francisella tularensis subsp. holarctica (strain FTNF002-00 / FTA): 1 reaction and 1 gene.
The model assigns no subsystems; reactions are grouped by the KEGG pathway of their KEGG reaction, so a group may be only a fragment of its pathway. Arrows are two-way because the pipeline did not curate directions.

- H2O + perillyl aldehyde + NAD(+) ⇌ 2 H(+) + NADH(2-) + perillate in the intracellular. Aldehyde:NAD+ oxidoreductase (EC 1.2.1.3), encoded by FTA_1064.

Subsystem: Limonene and pinene degradation